One subsystem of . (ModelSEED/MicrobiomeNotebooks), a genome-scale metabolic model of Blautia hydrogenotrophica DSM 10507: 8 reactions and 29 genes.
The model file names no subsystems; reactions are grouped by the subsystem or pathway that their identifiers have in BiGG, VMH, KEGG or MetaCyc, so a group may be only a fragment of its pathway.

- H+ + D-methylmalonyl-CoA -> CO2 + Propionyl-CoA in the cytosol. (S)-methylmalonyl-CoA carboxy-lyase (propanoyl-CoA-forming) (EC 4.1.1.41, 4.1.1.94, 7.2.4.3), encoded by CIHHOC_08705 and (CIHHOC_08700 or CIHHOC_08720).
- Phosphate + Propionyl-CoA <-> CoA + Propionyl phosphate in the cytosol. propanoyl-CoA:phosphate propanoyltransferase (EC 2.3.1.-, 2.3.1.222, 2.3.1.8), encoded by CIHHOC_07470.
- Glycerone-phosphate -> Phosphate + 2-Oxopropanal in the cytosol. glycerone-phosphate phosphate-lyase (methylglyoxal-forming) (EC 4.2.3.3), encoded by CIHHOC_05215 or CIHHOC_08490.
- NADPH + H+ + 2-Oxopropanal <-> NADP + Acetol in the cytosol. aldose reductase (methylglyoxal) (EC 1.1.1.-), encoded by CIHHOC_03955 or CIHHOC_08915.
- NADH + H+ + Propanal <-> NAD + Optal in the cytosol. Propane-1,3-diol:NAD+ 1-oxidoreductase (EC 1.1.1.1, 1.1.1.202), encoded by CIHHOC_00945 or CIHHOC_01685 or CIHHOC_03580 or CIHHOC_03890 or CIHHOC_03965 or CIHHOC_04255 or CIHHOC_04895 or CIHHOC_04915 or CIHHOC_05280 or CIHHOC_05755 or CIHHOC_13020 or CIHHOC_15615 or CIHHOC_15735 or CIHHOC_16445 or CIHHOC_16450.
- Acetate + Acetoacetyl-CoA -> Acetyl-CoA + Acetoacetate in the cytosol. Acetoacetyl-CoA:acetate CoA-transferase (EC 2.8.3.-, 2.8.3.8), encoded by CIHHOC_13630 or CIHHOC_13635.
- CoA + 2-Oxobutyrate + 2 Oxidizedferredoxin -> CO2 + H+ + Propionyl-CoA + 2 Reducedferredoxin in the cytosol. 2-oxobutanoate:ferredoxin 2-oxidoreductase (CoA-propanoylating) (EC 1.2.7.1, 1.2.7.2), encoded by CIHHOC_09660 or (CIHHOC_01910 and CIHHOC_01895 and CIHHOC_01905).
- NH3 + 2-Oxobutyrate -> 1-Aminocyclopropane-1-carboxylate + H2O in the cytosol. 1-aminocyclopropane-1-carboxylate aminohydrolase (isomerizing) (EC 3.5.99.7, 4.1.99.4-), no gene assigned.

Genes: CIHHOC_08705, CIHHOC_08700, CIHHOC_08720, CIHHOC_05215, CIHHOC_08490, CIHHOC_07470, CIHHOC_03955, CIHHOC_08915, CIHHOC_00945, CIHHOC_01685, CIHHOC_03580, CIHHOC_03890, CIHHOC_03965, CIHHOC_04255, CIHHOC_04895, CIHHOC_04915, CIHHOC_05280, CIHHOC_05755, CIHHOC_13020, CIHHOC_15615, CIHHOC_15735, CIHHOC_16445, CIHHOC_16450, CIHHOC_13630, CIHHOC_13635, CIHHOC_09660, CIHHOC_01910, CIHHOC_01895, CIHHOC_01905

Subsystem: Propanoate metabolism